Pathway: Pantothenate and CoA biosynthesis - Streptococcus pneumoniae SPNA45 (serotype 3)
KEGG pathway snu00770
Organism: Streptococcus pneumoniae SPNA45 (serotype 3) (Prokaryotes > Bacteria > Bacilli > Streptococcus)
Genes are placed on KEGG's reference pathway by orthology. The organism may not use every step.
Class: Metabolism > Metabolism of cofactors and vitamins

[Coenzyme A biosynthesis, pantothenate => CoA (module M00120, complete in this genome)]
1. Pantothenate => D-4'-Phosphopantothenate. ATP + Pantothenate <=> ADP + D-4'-Phosphopantothenate (R03018, EC 2.7.1.33). Catalysed by type I pantothenate kinase: coaA (SPNA45_01151).
2. D-4'-Phosphopantothenate => (R)-4'-Phosphopantothenoyl-L-cysteine. CTP + D-4'-Phosphopantothenate + L-Cysteine <=> CMP + Diphosphate + (R)-4'-Phosphopantothenoyl-L-cysteine (R04231, EC 6.3.2.5). Catalysed by phosphopantothenate---cysteine ligase (CTP): dpfB (SPNA45_00958).
3. (R)-4'-Phosphopantothenoyl-L-cysteine => Pantetheine 4'-phosphate. (R)-4'-Phosphopantothenoyl-L-cysteine <=> Pantetheine 4'-phosphate + CO2 (R03269, EC 4.1.1.36). Catalysed by phosphopantothenoylcysteine decarboxylase: coaC (SPNA45_00957).
4. Pantetheine 4'-phosphate <=> Dephospho-CoA. ATP + Pantetheine 4'-phosphate <=> Diphosphate + Dephospho-CoA (R03035, EC 2.7.7.3). Catalysed by pantetheine-phosphate adenylyltransferase: coaD (SPNA45_00248).
5. Dephospho-CoA => CoA. ATP + Dephospho-CoA <=> ADP + CoA (R00130, EC 2.7.1.24). Catalysed by dephospho-CoA kinase: SPNA45_01269.

[Further reactions]
- L-Valine <=> 3-Methyl-2-oxobutanoic acid. L-Valine + 2-Oxoglutarate <=> 3-Methyl-2-oxobutanoic acid + L-Glutamate (R01214, EC 2.6.1.42). Catalysed by branched-chain amino acid aminotransferase: SPNA45_01165.
- CoA + Apo-[acyl-carrier protein] => Acyl-carrier protein + Adenosine 3',5'-bisphosphate. CoA + Apo-[acyl-carrier protein] <=> Adenosine 3',5'-bisphosphate + Acyl-carrier protein (R01625, EC 2.7.8.7). Catalysed by holo-[acyl-carrier protein] synthase: acpS (SPNA45_00544).
- Pyruvate => (S)-2-Acetolactate. (S)-2-Acetolactate + CO2 <=> 2 Pyruvate (R00226, EC 2.2.1.6). Catalysed by acetolactate synthase I/II/III large subunit: alsS (SPNA45_01613); acetolactate synthase I/III small subunit: ilvH (SPNA45_01612).
- (S)-2-Acetolactate => (R)-2,3-Dihydroxy-3-methylbutanoate. (R)-2,3-Dihydroxy-3-methylbutanoate + NADP+ <=> (S)-2-Acetolactate + NADPH + H+ (R04439, EC 1.1.1.86). Catalysed by ketol-acid reductoisomerase: ilvC (SPNA45_01611).
- (R)-2,3-Dihydroxy-3-methylbutanoate => 3-Methyl-2-oxobutanoic acid. (R)-2,3-Dihydroxy-3-methylbutanoate <=> 3-Methyl-2-oxobutanoic acid + H2O (R04441, EC 4.2.1.9). Catalysed by dihydroxy-acid dehydratase: ilvD (SPNA45_00082).
- Pantetheine => Pantetheine 4'-phosphate. ATP + Pantetheine <=> ADP + Pantetheine 4'-phosphate (R02971, EC 2.7.1.33). Catalysed by type I pantothenate kinase: coaA.
- N-((R)-Pantothenoyl)-L-cysteine => (R)-4'-Phosphopantothenoyl-L-cysteine. ATP + N-((R)-Pantothenoyl)-L-cysteine <=> ADP + (R)-4'-Phosphopantothenoyl-L-cysteine (R04391, EC 2.7.1.33). Catalysed by type I pantothenate kinase: coaA.

[Modules complete in this genome]
- Valine/isoleucine biosynthesis, pyruvate => valine / 2-oxobutanoate => isoleucine (M00019)
- Coenzyme A biosynthesis, pantothenate => CoA (M00120)
